F3M07 (sirno/niche_expansion_data): Aromatic Compound degradation
Organism: an organism or community that the file does not name
5 reactions.
The model file names no subsystems; reactions are grouped by the subsystem or pathway that their identifiers have in BiGG, VMH, KEGG or MetaCyc, so a group may be only a fragment of its pathway.

1. Benzoylsuccinyl-CoA thiolase
   CoA + 4 H+ + O-Succinylbenzoyl-CoA <-> Succinyl-CoA + Benzoyl-CoA  (cytosol)

2. Succinyl:benzoate CoA transferase
   4 H+ + Succinyl-CoA + Benzoate <-> Succinate + Benzoyl-CoA  (cytosol)

3. Benzyl alcohol dehydrogenase, EC 1.1.1.90
   NAD+ + Benzyl alcohol <-> H+ + NADH + Benzaldehyde  (cytosol)

4. Benzaldehyde dehydrogenase, EC 1.2.1.29
   H2O + NAD+ + Benzaldehyde -> 2 H+ + NADH + Benzoate  (cytosol)

5. P-cresol methylhydroxylase (membrane bound, enzyme)
   H2O + P-Cresol + 2 Periplasmic cytochromes c type oxidized -> 2 H+ + 4-Hydroxy-benzyl alcohol + 2 Periplasmic cytochromes c type - reduced  (periplasm)